Transport in an organism or community that the file does not name (part 1 of 2)
Subsystem of SRR9220547.asm1 (Gibbons-Lab/2021_microbiome_course_data), a genome-scale metabolic model of an organism or community that the file does not name. It holds 213 reactions and 203 genes.
The model file names no subsystems; reactions are grouped by the subsystem or pathway that their identifiers have in BiGG, VMH, KEGG or MetaCyc, so a group may be only a fragment of its pathway.

reaction | equation | compartment | EC | gene rule | PMID
2 hydroxy 3 methylbutanoate transport | 2 hydroxy 3 methyl butanoate [cytosol] + H+ [cytosol] -> 2 hydroxy 3 methyl butanoate [extracellular space] + H+ [extracellular space] | several | - | - | -
2 hydroxy 3 methylpentanoate transport | 2 hydroxy 3 methyl pentanoate [cytosol] + H+ [cytosol] -> 2 hydroxy 3 methyl pentanoate [extracellular space] + H+ [extracellular space] | several | - | - | -
2  hydroxymethyl phenol transport inout via proton symport | 2 Hydroxymethyl phenol [extracellular space] + H+ [extracellular space] <-> 2 Hydroxymethyl phenol [cytosol] + H+ [cytosol] | several | - | - | -
2 Phosphoglycolate transport inout via proton symport | 2-Phosphoglycolate [extracellular space] + H+ [extracellular space] <-> 2-Phosphoglycolate [cytosol] + H+ [cytosol] | several | - | - | -
3 methylbutanoic acid transport H symport | 3 methylbutanoic acid [cytosol] + H+ [cytosol] <-> 3 methylbutanoic acid [extracellular space] + H+ [extracellular space] | several | - | - | -
MNXR68734 | 4-Hydroxy-benzyl alcohol [extracellular space] <-> 4-Hydroxy-benzyl alcohol [cytosol] | several | - | - | -
Trans-4-Hydroxy-L-proline transport (transport mechanism unknown - evidence from biolog data) | Trans 4 Hydroxy L proline [extracellular space] <-> Trans 4 Hydroxy L proline [cytosol] | several | - | - | -
Acetoacetate transport (transport mechanism unknown - evidence from biolog data) | Acetoacetate [extracellular space] <-> Acetoacetate [cytosol] | several | - | - | -
N-Acetyl-D-glucosamine transport via PEP:Pyr PTS | N-Acetyl-D-glucosamine [extracellular space] + Phosphoenolpyruvate [cytosol] -> N-Acetyl-D-glucosamine 6-phosphate [cytosol] + Pyruvate [cytosol] | several | - | k141_1438_34 or (k141_739_53 and k141_739_54) or (k141_483_43 and k141_739_53 and k141_739_54) or (k141_268_16 and k141_483_43 and k141_739_53 and k141_739_54) | -
Galactose transport via PTS | D-Galactose [extracellular space] + Phosphoenolpyruvate [cytosol] <-> D-Galactose 6-phosphate [cytosol] + Pyruvate [cytosol] | several | - | k141_168_18 and k141_739_53 and k141_739_54 | -
Lactose transport via PEP:Pyr PTS | Lactose [extracellular space] + Phosphoenolpyruvate [cytosol] <-> Lactose-6-phosphate [cytosol] + Pyruvate [cytosol] | several | - | k141_168_18 | -
Adenosine transport in via proton symport | Adenosine [extracellular space] + H+ [extracellular space] -> Adenosine [cytosol] + H+ [cytosol] | several | - | k141_668_32 | -
Dipeptide transport via ABC system ala-gln | Ala-Gln [extracellular space] + ATP [cytosol] + H2O [cytosol] -> ADP [cytosol] + Ala-Gln [cytosol] + H+ [cytosol] + Phosphate [cytosol] | several | - | k141_162_25 | -
Dipeptide transport via ABC system ala-gly | L-alanylglycine [extracellular space] + ATP [cytosol] + H2O [cytosol] -> ADP [cytosol] + L-alanylglycine [cytosol] + H+ [cytosol] + Phosphate [cytosol] | several | - | k141_162_25 | -
Dipeptide transport via ABC system ala-his | Ala-His [extracellular space] + ATP [cytosol] + H2O [cytosol] -> ADP [cytosol] + Ala-His [cytosol] + H+ [cytosol] + Phosphate [cytosol] | several | - | k141_162_25 | -
Dipeptide transport via ABC system ala-leu | Ala-Leu [extracellular space] + ATP [cytosol] + H2O [cytosol] -> ADP [cytosol] + Ala-Leu [cytosol] + H+ [cytosol] + Phosphate [cytosol] | several | - | k141_162_25 | -
Dipeptide transport via ABC system ala-thr | Ala-L-Thr-L [extracellular space] + ATP [cytosol] + H2O [cytosol] -> ADP [cytosol] + Ala-L-Thr-L [cytosol] + H+ [cytosol] + Phosphate [cytosol] | several | - | k141_162_25 | -
L-alanine transport via ABC system | L-Alanine [extracellular space] + ATP [cytosol] + H2O [cytosol] -> ADP [cytosol] + L-Alanine [cytosol] + H+ [cytosol] + Phosphate [cytosol] | several | - | k141_1313_22 or k141_1313_23 or k141_455_15 or k141_739_34 or k141_739_35 or (k141_816_4 and k141_816_5 and k141_816_6 and k141_816_7) | -
Arbutin transport via PEPPyr PTS | Arbutin [extracellular space] + Phosphoenolpyruvate [cytosol] -> Arbutin 6-phosphate [cytosol] + Pyruvate [cytosol] | several | - | (k141_1428_54 and k141_739_53) or (k141_739_53 and k141_739_54) or (k141_1438_34 and k141_739_53 and k141_739_54) | -
L-arabinose transport via ABC system | L-Arabinose [extracellular space] + ATP [cytosol] + H2O [cytosol] -> ADP [cytosol] + L-Arabinose [cytosol] + H+ [cytosol] + Phosphate [cytosol] | several | 3.6.3.17 | k141_801_39 and k141_816_25 | -
L-arabinose transport via proton symport | L-Arabinose [extracellular space] + H+ [extracellular space] -> L-Arabinose [cytosol] + H+ [cytosol] | several | - | k141_309_128 or k141_477_25 | -
Arginineornithine antiporter | L-Arginine [extracellular space] + L Ornithine [cytosol] <-> L-Arginine [cytosol] + L Ornithine [extracellular space] | several | - | k141_808_10 | -
L-ascorbate transport via PEP:Pyr PTS | L-Ascorbate [extracellular space] + Phosphoenolpyruvate [cytosol] -> L-ascorbate-6-phosphate [cytosol] + Pyruvate [cytosol] | several | - | k141_684_2 and k141_739_53 and k141_739_54 | -
L-aspartate transport via ABC system | L-Aspartate [extracellular space] + ATP [cytosol] + H2O [cytosol] -> ADP [cytosol] + L-Aspartate [cytosol] + H+ [cytosol] + Phosphate [cytosol] | several | 3.6.3.21 | k141_1313_22 or k141_1313_23 or k141_455_15 or k141_739_34 or k141_739_35 or (k141_455_14 and k141_455_15) or (k141_162_15 and k141_162_16 and k141_162_18) | -
L aspartate reversible transport via proton symport | L-Aspartate [extracellular space] + H+ [extracellular space] -> L-Aspartate [cytosol] + H+ [cytosol] | several | - | k141_1324_41 | -
Beta Alanine transport in via proton symport | Beta-Alanine [extracellular space] + H+ [extracellular space] -> Beta-Alanine [cytosol] + H+ [cytosol] | several | - | k141_1438_2 | -
Biotin ABC transporter | ATP [cytosol] + Biotin [extracellular space] + H2O [cytosol] -> ADP [cytosol] + Biotin [cytosol] + H+ [cytosol] + Phosphate [cytosol] | several | - | k141_1552_31 and k141_1552_32 and k141_1552_33 | -
Cadmium transport out via ABC system | ATP [cytosol] + Cadmium [cytosol] + H2O [cytosol] -> ADP [cytosol] + Cadmium [extracellular space] + H+ [cytosol] + Phosphate [cytosol] | several | 3.6.3.3, 3.6.3.46 | k141_775_27 or k141_79_25 or k141_931_2 | -
Cellobiose transport via ATP transporter | ATP [cytosol] + Cellobiose [extracellular space] + H2O [cytosol] -> ADP [cytosol] + Cellobiose [cytosol] + H+ [cytosol] + Phosphate [cytosol] | several | - | k141_1255_3 and k141_1324_3 | -
Choline sulfate transport in via ABC system | ATP [cytosol] + Choline sulfate [extracellular space] + H2O [cytosol] -> ADP [cytosol] + Choline sulfate [cytosol] + H+ [cytosol] + Phosphate [cytosol] | several | - | k141_483_1 and k141_483_2 and k141_483_3 and k141_483_4 | -
COAt | CoA [extracellular space] <-> CoA [cytosol] | several | - | - | -
Cresol transport via diffusion | 4-Cresol [cytosol] -> 4-Cresol [extracellular space] | several | - | - | -
L-carnitine transport via ABC system | ATP [cytosol] + L-Carnitine [extracellular space] + H2O [cytosol] -> ADP [cytosol] + L-Carnitine [cytosol] + H+ [cytosol] + Phosphate [cytosol] | several | - | (k141_309_18 and k141_483_4) or (k141_483_1 and k141_483_2 and k141_483_3 and k141_483_4) | -
L cystine transport via ABC system | ATP [cytosol] + L-Cystathionine [extracellular space] + H2O [cytosol] -> ADP [cytosol] + L-Cystathionine [cytosol] + H+ [cytosol] + Phosphate [cytosol] | several | - | - | -
L-cysteine transport via ABC system | ATP [cytosol] + L-Cysteine [extracellular space] + H2O [cytosol] -> ADP [cytosol] + L-Cysteine [cytosol] + H+ [cytosol] + Phosphate [cytosol] | several | 3.6.3.21 | k141_1313_22 or k141_1313_23 or k141_455_15 or k141_739_34 or k141_739_35 or (k141_1313_24 and k141_455_15 and k141_739_35) | -
Cytidine transport in via proton symport | Cytidine [extracellular space] + H+ [extracellular space] -> Cytidine [cytosol] + H+ [cytosol] | several | - | k141_668_32 | -
Major Facilitator(MFS) TCDB:2.A.1.14.6 | Chloride [extracellular space] <-> Chloride [cytosol] | several | - | k141_1305_19 | -
D-alanine transport via proton symport | D-Alanine [extracellular space] + H+ [extracellular space] -> D-Alanine [cytosol] + H+ [cytosol] | several | - | k141_1207_16 or k141_801_3 or k141_88_48 | -
Dodecanoate transport via proton symport | Dodecanoate (n-C12:0) [periplasm] + H+ [periplasm] -> Dodecanoate (n-C12:0) [cytosol] + H+ [cytosol] | several | - | - | -
Dextrin transport in via proton symport | Dextrin [extracellular space] + H+ [extracellular space] -> Dextrin [cytosol] + H+ [cytosol] | several | - | - | -
Dihydroxyacetone transport via facilitated diffusion | Dihydroxyacetone [extracellular space] <-> Dihydroxyacetone [cytosol] | several | - | k141_483_76 | -
Dipeptide transport via ABC system  ala asp | Ala L asp L [extracellular space] + ATP [cytosol] + H2O [cytosol] -> ADP [cytosol] + Ala L asp L [cytosol] + H+ [cytosol] + Phosphate [cytosol] | several | - | k141_162_25 or (k141_1313_30 and k141_1313_32 and k141_1313_33 and k141_1313_34) | -
Dipeptide transport via ABC system  gly glu | ATP [cytosol] + Gly glu L [extracellular space] + H2O [cytosol] -> ADP [cytosol] + Gly glu L [cytosol] + H+ [cytosol] + Phosphate [cytosol] | several | - | k141_162_25 or (k141_1313_30 and k141_1313_32 and k141_1313_33 and k141_1313_34) | -
Dipeptide transport via ABC system  met ala | ATP [cytosol] + H2O [cytosol] + Met L ala L C8H16N2O3S [extracellular space] -> ADP [cytosol] + H+ [cytosol] + Met L ala L C8H16N2O3S [cytosol] + Phosphate [cytosol] | several | - | k141_162_25 or (k141_1313_30 and k141_1313_32 and k141_1313_33 and k141_1313_34) | -
Dipeptide transport via ABC system  gly asp | ATP [cytosol] + Gly asp L [extracellular space] + H2O [cytosol] -> ADP [cytosol] + Gly asp L [cytosol] + H+ [cytosol] + Phosphate [cytosol] | several | - | k141_162_25 or (k141_1313_30 and k141_1313_32 and k141_1313_33 and k141_1313_34) | -
Dipeptide transport via ABC system  gly pro L | ATP [cytosol] + Gly pro L C7H12N2O3 [extracellular space] + H2O [cytosol] -> ADP [cytosol] + Gly pro L C7H12N2O3 [cytosol] + H+ [cytosol] + Phosphate [cytosol] | several | - | k141_162_25 or (k141_1313_30 and k141_1313_32 and k141_1313_33 and k141_1313_34) | -
Dipeptide transport via ABC system  cgly | ATP [cytosol] + Cys Gly [extracellular space] + H2O [cytosol] -> ADP [cytosol] + Cys Gly [cytosol] + H+ [cytosol] + Phosphate [cytosol] | several | - | k141_162_25 or (k141_1313_30 and k141_1313_32 and k141_1313_33 and k141_1313_34) | -
Dipeptide transport via ABC system  ala glu | Ala L glu L [extracellular space] + ATP [cytosol] + H2O [cytosol] -> ADP [cytosol] + Ala L glu L [cytosol] + H+ [cytosol] + Phosphate [cytosol] | several | - | k141_162_25 or (k141_1313_30 and k141_1313_32 and k141_1313_33 and k141_1313_34) | -
Dipeptide transport via ABC system  gly asn | ATP [cytosol] + Gly asn L [extracellular space] + H2O [cytosol] -> ADP [cytosol] + Gly asn L [cytosol] + H+ [cytosol] + Phosphate [cytosol] | several | - | k141_162_25 or (k141_1313_30 and k141_1313_32 and k141_1313_33 and k141_1313_34) | -
5-Deoxy-D-ribose transport by diffusion | 5'-deoxyribose [cytosol] -> 5'-deoxyribose [extracellular space] | several | - | - | -
D-serine transport via proton symport | H+ [extracellular space] + D-Serine [extracellular space] -> H+ [cytosol] + D-Serine [cytosol] | several | - | k141_1207_16 or k141_801_3 or k141_88_48 | -
Iron (II) transport via ABC system | ATP [cytosol] + Fe2+ [extracellular space] + H2O [cytosol] -> ADP [cytosol] + Fe2+ [cytosol] + H+ [cytosol] + Phosphate [cytosol] | several | - | k141_1552_53 or k141_1552_54 or k141_1552_55 or k141_1552_56 or k141_477_74 or (k141_1552_56 and k141_653_6) or (k141_477_73 and k141_477_74) or (k141_653_6 and k141_653_8) or (k141_1552_56 and k141_653_7 and k141_653_8) | -
Iron transport from ferric-dicitrate via ABC system | ATP [cytosol] + Fe(III)dicitrate [extracellular space] + H2O [cytosol] -> ADP [cytosol] + 2 Citrate [cytosol] + Iron (Fe3+) [cytosol] + H+ [cytosol] + Phosphate [cytosol] | several | - | k141_653_6 | -
Citrate transport via acetate antiport | Acetate [extracellular space] + Citrate [cytosol] -> Acetate [cytosol] + Citrate [extracellular space] | several | - | k141_168_68 | -
Citrate transport in via Mg complex | Citrate [extracellular space] + H+ [extracellular space] + Magnesium [extracellular space] -> Citrate [cytosol] + H+ [cytosol] + Magnesium [cytosol] | several | - | k141_268_36 | -
Magnesium transport in/out via permease (no H+) | Magnesium [cytosol] <-> Magnesium [extracellular space] | several | - | k141_1097_41 or k141_304_22 or k141_340_7 or k141_477_42 or k141_477_68 or k141_483_24 or k141_779_21 | -
Isocitrate transport in via Mg complex | H+ [extracellular space] + Isocitrate [extracellular space] + Magnesium [extracellular space] -> H+ [cytosol] + Isocitrate [cytosol] + Magnesium [cytosol] | several | - | k141_268_36 | -
Magnesium transport via ABC system | ATP [cytosol] + H2O [cytosol] + Magnesium [extracellular space] -> ADP [cytosol] + H+ [cytosol] + Magnesium [cytosol] + Phosphate [cytosol] | several | 3.6.3.2 | k141_1438_9 or k141_483_24 | -
Citrate transport in via Mn complex | Citrate [extracellular space] + H+ [extracellular space] + Manganese [extracellular space] -> Citrate [cytosol] + H+ [cytosol] + Manganese [cytosol] | several | - | k141_268_36 | -
Mn2t | 2 H+ [extracellular space] + Manganese [cytosol] -> 2 H+ [cytosol] + Manganese [extracellular space] | several | - | k141_1428_45 | -
Manganese transport via ABC system | ATP [cytosol] + H2O [cytosol] + Manganese [extracellular space] -> ADP [cytosol] + H+ [cytosol] + Manganese [cytosol] + Phosphate [cytosol] | several | 3.6.3.35 | k141_353_19 or (k141_1207_14 and k141_1207_15) or (k141_1207_13 and k141_1207_14 and k141_1207_15) or (k141_1207_14 and k141_1207_15 and k141_958_3) | -
Manganese transport in via proton symport | H+ [extracellular space] + Manganese [extracellular space] -> H+ [cytosol] + Manganese [cytosol] | several | - | k141_1428_45 | -
Citrate transport in via Ni complex | Citrate [extracellular space] + H+ [extracellular space] + Nickel [extracellular space] -> Citrate [cytosol] + H+ [cytosol] + Nickel [cytosol] | several | - | k141_268_36 | -
Citrate transport in via Co complex | Citrate [extracellular space] + Co2+ [extracellular space] + H+ [extracellular space] -> Citrate [cytosol] + Co2+ [cytosol] + H+ [cytosol] | several | - | k141_268_36 | -
Cobalt (Co+2) transport via diffusion (extracellular to cytoplasm) | Co2+ [cytosol] <-> Co2+ [extracellular space] | several | - | k141_1097_41 or k141_304_22 or k141_340_7 or k141_483_24 or k141_779_21 | -
Cobalt transport via ABC system | ATP [cytosol] + Co2+ [extracellular space] + H2O [cytosol] -> ADP [cytosol] + Co2+ [cytosol] + H+ [cytosol] + Phosphate [cytosol] | several | - | k141_1552_32 or k141_340_11 or k141_684_34 or (k141_1552_31 and k141_1552_32 and k141_1552_33) | -
Citrate transport in via Ca complex | Calcium [extracellular space] + Citrate [extracellular space] + H+ [extracellular space] -> Calcium [cytosol] + Citrate [cytosol] + H+ [cytosol] | several | - | k141_268_36 | -
Calcium efflux  via ABC system | ATP [cytosol] + Calcium [cytosol] + H2O [cytosol] -> ADP [cytosol] + Calcium [extracellular space] + H+ [cytosol] + Phosphate [cytosol] | several | 3.6.3.8 | k141_309_135 or k141_483_7 or k141_91_1 | -
Citrate transport in via Zn complex | Citrate [extracellular space] + H+ [extracellular space] + Zinc [extracellular space] -> Citrate [cytosol] + H+ [cytosol] + Zinc [cytosol] | several | - | k141_268_36 | -
Iron  III  dicitrate transport via ABC system | ATP [cytosol] + 2 Citrate [extracellular space] + Iron (Fe3+) [extracellular space] + H2O [cytosol] -> ADP [cytosol] + 2 Citrate [cytosol] + Iron (Fe3+) [cytosol] + H+ [cytosol] + Phosphate [cytosol] | several | - | k141_1552_53 or k141_259_9 or k141_473_28 or k141_653_6 | -
Iron (III) transport via ABC system | ATP [cytosol] + Iron (Fe3+) [extracellular space] + H2O [cytosol] -> ADP [cytosol] + Iron (Fe3+) [cytosol] + H+ [cytosol] + Phosphate [cytosol] | several | 3.6.3.30 | k141_1207_15 or k141_1552_53 or k141_259_9 or k141_268_21 or k141_653_7 or k141_684_26 or k141_958_4 or (k141_1207_15 and k141_1552_53) or (k141_1207_15 and k141_653_7) or (k141_1324_3 and k141_653_7) or (k141_1552_53 and k141_268_21) or (k141_1552_53 and k141_958_4) or (k141_268_21 and k141_653_7) or (k141_653_6 and k141_653_8) or (k141_653_7 and k141_958_4) | -
D-fructose transport via PEP:Pyr PTS | D-Fructose [extracellular space] + Phosphoenolpyruvate [cytosol] -> D-Fructose 1-phosphate [cytosol] + Pyruvate [cytosol] | several | - | k141_1097_25 or k141_1305_16 or (k141_109_3 and k141_109_4) or (k141_1415_4 and k141_1415_5) or (k141_779_8 and k141_779_9) or (k141_1097_25 and k141_1097_27 and k141_659_9) or (k141_1097_25 and k141_739_53 and k141_739_54) or (k141_1097_26 and k141_739_53 and k141_739_54) or (k141_1097_27 and k141_739_53 and k141_739_54) or (k141_1305_16 and k141_739_53 and k141_739_54) or (k141_1454_8 and k141_659_10 and k141_659_9) or (k141_659_10 and k141_659_8 and k141_659_9) or (k141_1097_24 and k141_1454_7 and k141_659_10 and k141_659_9) or (k141_1454_10 and k141_1454_7 and k141_1454_8 and k141_1454_9 and k141_739_53 and k141_739_54) | -
Fumarate reversible transport via symport | Fumarate [extracellular space] + H+ [extracellular space] -> Fumarate [cytosol] + H+ [cytosol] | several | - | k141_816_35 | -
D-galactonate transport via proton symport, reversible | D-Galactonate [extracellular space] + H+ [extracellular space] -> D-Galactonate [cytosol] + H+ [cytosol] | several | - | k141_668_12 | -
Galactarate transport in via proton symport | D Galactarate [extracellular space] + H+ [extracellular space] -> D Galactarate [cytosol] + H+ [cytosol] | several | - | k141_668_12 | -
Galactomannan transport via ABC system | ATP [cytosol] + Galactomannan(n=4 repeat units mannose, alpha-1,4 man) [extracellular space] + H2O [cytosol] -> ADP [cytosol] + Galactomannan(n=4 repeat units mannose, alpha-1,4 man) [cytosol] + H+ [cytosol] + Phosphate [cytosol] | several | - | k141_1313_30 and k141_1313_32 and k141_1313_33 and k141_1313_34 and k141_1313_35 | -
Galactomannan transport via ABC system | ATP [cytosol] + Galactomannan(n=6 repeat units mannose, alpha-1,4 man) [extracellular space] + H2O [cytosol] -> ADP [cytosol] + Galactomannan(n=6 repeat units mannose, alpha-1,4 man) [cytosol] + H+ [cytosol] + Phosphate [cytosol] | several | - | k141_1313_30 and k141_1313_32 and k141_1313_33 and k141_1313_34 and k141_1313_35 | -
Galactitol transport via PEP:Pyr PTS | Galactitol [extracellular space] + Phosphoenolpyruvate [cytosol] -> Galactitol 1-phosphate [cytosol] + Pyruvate [cytosol] | several | - | (k141_1046_14 and k141_775_11) or (k141_739_53 and k141_739_54) or (k141_1046_14 and k141_775_11 and k141_775_13) or (k141_1046_26 and k141_775_11 and k141_775_13) or (k141_1046_14 and k141_739_53 and k141_739_54 and k141_775_11) | -
D-galacturonate transport via proton symport, reversible | D-Galacturonate [extracellular space] + H+ [extracellular space] -> D-Galacturonate [cytosol] + H+ [cytosol] | several | - | k141_668_12 | -
D-galactose transport via ABC system | ATP [cytosol] + D-Galactose [extracellular space] + H2O [cytosol] -> ADP [cytosol] + D-Galactose [cytosol] + H+ [cytosol] + Phosphate [cytosol] | several | 3.6.3.17 | k141_309_20 | -
D galactose transport in via proton symport | D-Galactose [extracellular space] + H+ [extracellular space] -> D-Galactose [cytosol] + H+ [cytosol] | several | - | k141_477_25 | -
D-glucosamine transport via PEP:Pyr PTS | D-Glucosamine [extracellular space] + Phosphoenolpyruvate [cytosol] -> D-Glucosamine 6-phosphate [cytosol] + Pyruvate [cytosol] | several | - | k141_1438_34 or k141_88_58 or (k141_739_53 and k141_739_54) or (k141_483_43 and k141_739_53 and k141_739_54) | -
D gluconate transport via proton symport | D Gluconate [extracellular space] + H+ [extracellular space] -> D Gluconate [cytosol] + H+ [cytosol] | several | - | - | -
D-glucuronate transport via proton symport, reversible | D-Glucuronate [extracellular space] + H+ [extracellular space] -> D-Glucuronate [cytosol] + H+ [cytosol] | several | - | k141_1438_40 or k141_668_12 | -
D-glucose transport via ABC system | ATP [cytosol] + D-Glucose [extracellular space] + H2O [cytosol] -> ADP [cytosol] + D-Glucose [cytosol] + H+ [cytosol] + Phosphate [cytosol] | several | 3.6.3.17 | k141_309_127 or k141_309_20 or (k141_309_127 and k141_309_128 and k141_659_1) or (k141_309_20 and k141_309_21 and k141_659_1) | -
D-glucose transport via PEP:Pyr PTS | D-Glucose [extracellular space] + Phosphoenolpyruvate [cytosol] -> D-Glucose 6-phosphate [cytosol] + Pyruvate [cytosol] | several | - | k141_1438_34 or k141_268_16 or k141_775_90 or (k141_1321_64 and k141_1438_44) or (k141_1097_25 and k141_739_53 and k141_739_54) or (k141_1097_26 and k141_739_53 and k141_739_54) or (k141_1097_27 and k141_739_53 and k141_739_54) or (k141_483_43 and k141_739_53 and k141_739_54) or (k141_1321_8 and k141_483_43 and k141_739_53 and k141_739_54) or (k141_1438_43 and k141_483_43 and k141_739_53 and k141_739_54) | -
L-glutamine transport via ABC system | ATP [cytosol] + L-Glutamine [extracellular space] + H2O [cytosol] -> ADP [cytosol] + L-Glutamine [cytosol] + H+ [cytosol] + Phosphate [cytosol] | several | 3.6.3.21 | k141_1313_22 or k141_1313_23 or k141_455_15 or k141_739_34 or k141_739_35 or k141_751_26 or k141_907_19 or (k141_162_15 and k141_455_15) or (k141_353_16 and k141_353_17) or (k141_162_15 and k141_162_16 and k141_162_17 and k141_162_18) | -
Glucan transport via ATP transporter | ATP [cytosol] + Beta-1,3/1,4-glucan (Barley, n=6, Glc beta1->3,4 Glc) [extracellular space] + H2O [cytosol] -> ADP [cytosol] + Beta-1,3/1,4-glucan (Barley, n=6, Glc beta1->3,4 Glc) [cytosol] + H+ [cytosol] + Phosphate [cytosol] | several | - | - | -
Glucan transport via ATP transporter | ATP [cytosol] + Beta-1,3/1,4-glucan (Barley, n=4, Glc beta1->3,4 Glc) [extracellular space] + H2O [cytosol] -> ADP [cytosol] + Beta-1,3/1,4-glucan (Barley, n=4, Glc beta1->3,4 Glc) [cytosol] + H+ [cytosol] + Phosphate [cytosol] | several | - | - | -
L-glutamate transport via ABC system | ATP [cytosol] + L-Glutamate [extracellular space] + H2O [cytosol] -> ADP [cytosol] + L-Glutamate [cytosol] + H+ [cytosol] + Phosphate [cytosol] | several | 3.6.3.21 | k141_1313_22 or k141_1313_23 or k141_455_15 or k141_739_34 or k141_739_35 or (k141_455_14 and k141_455_15) or (k141_739_34 and k141_739_35) or (k141_162_15 and k141_162_16 and k141_162_18) | -
L glutamate transport via proton symport  reversible | L-Glutamate [extracellular space] + H+ [extracellular space] -> L-Glutamate [cytosol] + H+ [cytosol] | several | - | k141_1324_41 | -
Na+/glutamate symport | L-Glutamate [extracellular space] + Sodium [extracellular space] -> L-Glutamate [cytosol] + Sodium [cytosol] | several | - | k141_1324_41 or k141_816_35 | -
Glycine betaine transport via ABC system | ATP [cytosol] + Glycine betaine [extracellular space] + H2O [cytosol] -> ADP [cytosol] + Glycine betaine [cytosol] + H+ [cytosol] + Phosphate [cytosol] | several | - | k141_309_17 or (k141_309_17 and k141_309_18) or (k141_309_18 and k141_483_4) or (k141_477_77 and k141_477_78) or (k141_483_1 and k141_483_2 and k141_483_3 and k141_483_4) | -
Sn-Glycerol 3-phosphate transport via ABC system | ATP [cytosol] + Glycerol 3-phosphate [extracellular space] + H2O [cytosol] -> ADP [cytosol] + Glycerol 3-phosphate [cytosol] + H+ [cytosol] + Phosphate [cytosol] | several | 3.6.3.20 | (k141_182_12 and k141_309_127) or (k141_309_127 and k141_309_128 and k141_659_1) | -
Gly-Cys ABC transporters | ATP [cytosol] + Gly-Cys [extracellular space] + H2O [cytosol] -> ADP [cytosol] + Gly-Cys [cytosol] + Phosphate [cytosol] | several | - | k141_162_25 | -
Dipeptide transport via ABC system gly-gln | ATP [cytosol] + Gly-Gln [extracellular space] + H2O [cytosol] -> ADP [cytosol] + Gly-Gln [cytosol] + H+ [cytosol] + Phosphate [cytosol] | several | - | k141_162_25 | -
Tripeptide transport | ATP [cytosol] + Glycine-glycine-glutamine tripeptide [extracellular space] + H2O [cytosol] -> ADP [cytosol] + Glycine-glycine-glutamine tripeptide [cytosol] + H+ [cytosol] + Phosphate [cytosol] | several | - | k141_162_25 | -
Gly-Leu ABC transporters | ATP [cytosol] + Gly-Leu [extracellular space] + H2O [cytosol] -> ADP [cytosol] + Gly-Leu [cytosol] + Phosphate [cytosol] | several | - | k141_162_25 | -
Dipeptide transport via ABC system gly-met | ATP [cytosol] + Gly-Met [extracellular space] + H2O [cytosol] -> ADP [cytosol] + Gly-Met [cytosol] + H+ [cytosol] + Phosphate [cytosol] | several | - | k141_162_25 | -
Gly-Phe ABC transporters | ATP [cytosol] + Gly-Phe [extracellular space] + H2O [cytosol] -> ADP [cytosol] + Gly-Phe [cytosol] + Phosphate [cytosol] | several | - | k141_162_25 | -
Gly-Try ABC transporters | ATP [cytosol] + Gly-Tyr [extracellular space] + H2O [cytosol] -> ADP [cytosol] + Gly-Tyr [cytosol] + Phosphate [cytosol] | several | - | k141_162_25 | -
Glycine transport via ABC system | ATP [cytosol] + Glycine [periplasm] + H2O [cytosol] -> ADP [cytosol] + Glycine [cytosol] + H+ [cytosol] + Phosphate [cytosol] | several | - | (k141_353_16 and k141_739_35) or (k141_405_2 and k141_816_4 and k141_816_5 and k141_816_6) | -
Glutathione transport | ATP [cytosol] + Reduced glutathione [extracellular space] + H2O [cytosol] -> ADP [cytosol] + Reduced glutathione [cytosol] + H+ [cytosol] + Phosphate [cytosol] | several | - | k141_1552_42 or k141_309_9 or (k141_1552_44 and k141_309_9) or (k141_455_15 and k141_739_35) | -
H2s transport (diffusion) | Hydrogen sulfide [cytosol] <-> Hydrogen sulfide [extracellular space] | several | - | none (spontaneous) | -
Bicarbonate transport via ABC | ATP [cytosol] + H2O [cytosol] + Bicarbonate [extracellular space] -> ADP [cytosol] + H+ [cytosol] + Bicarbonate [cytosol] + Phosphate [cytosol] | several | - | k141_309_13 | -
Heme transport via ABC system | ATP [cytosol] + H2O [cytosol] + Protoheme [extracellular space] -> ADP [cytosol] + H+ [cytosol] + Protoheme [cytosol] + Phosphate [cytosol] | several | 3.6.3.41 | k141_653_7 | -
Hexanesulfonate transport via ABC system | ATP [cytosol] + H2O [cytosol] + Hexanesulfonate [extracellular space] -> ADP [cytosol] + H+ [cytosol] + Hexanesulfonate [cytosol] + Phosphate [cytosol] | several | - | k141_309_13 | -
L-histidine transport via ABC system | ATP [cytosol] + H2O [cytosol] + L-Histidine [extracellular space] -> ADP [cytosol] + H+ [cytosol] + L-Histidine [cytosol] + Phosphate [cytosol] | several | 3.6.3.21 | k141_1313_22 or k141_1313_23 or k141_162_17 or k141_455_15 or k141_739_34 or k141_739_35 or k141_88_40 | -